Metabolic pathways - Leptospirillum ferriphilum YSK (part 5 of 5)
KEGG pathway lfp01100
Organism: Leptospirillum ferriphilum YSK (Prokaryotes > Bacteria > Nitrospirota > Leptospirillum)
The steps and any description are KEGG's general ones. This genome's genes are matched to them by orthology.

Further reactions
  dAMP <=> Deoxyadenosine. dAMP + H2O <=> Deoxyadenosine + Orthophosphate (R02088, EC 3.1.3.5). Catalysed by 5'/3'-nucleotidase: Y981_06290.
  L-Methionine <=> Methanethiol. L-Methionine + H2O <=> Methanethiol + Ammonia + 2-Oxobutanoate (R00654, EC 4.4.1.11). Catalysed by methionine-gamma-lyase: Y981_01850.
  Cob(I)yrinate a,c diamide <=> Adenosyl cobyrinate a,c diamide. Cob(I)yrinate a,c diamide + ATP <=> Adenosyl cobyrinate a,c diamide + Triphosphate (R05220, EC 2.5.1.17). Catalysed by cob(I)alamin adenosyltransferase: Y981_12910.
  IMP <=> Hypoxanthine. IMP + Diphosphate <=> Hypoxanthine + 5-Phospho-alpha-D-ribose 1-diphosphate (R01132, EC 2.4.2.8). Catalysed by hypoxanthine phosphoribosyltransferase: Y981_10115.
  Dimethylallyl diphosphate <=> tRNA containing 6-isopentenyladenosine. Dimethylallyl diphosphate + tRNA adenine <=> Diphosphate + tRNA containing 6-isopentenyladenosine (R01122, EC 2.5.1.75). Catalysed by tRNA dimethylallyltransferase: Y981_05360.
  2-Oxobutanoate <=> Propanoyl-CoA. 2 Oxidized ferredoxin + 2-Oxobutanoate + CoA <=> 2 Reduced ferredoxin + Propanoyl-CoA + CO2 + 2 H+ (R01199, EC 1.2.7.1). Catalysed by pyruvate ferredoxin oxidoreductase alpha subunit: Y981_12575, Y981_12605; pyruvate ferredoxin oxidoreductase beta subunit: Y981_12570, Y981_12600; pyruvate ferredoxin oxidoreductase delta subunit: Y981_12560; pyruvate ferredoxin oxidoreductase gamma subunit: Y981_12565, Y981_12595.
  D-Fructose 1-phosphate <=> Glycerone phosphate. D-Fructose 1-phosphate <=> Glycerone phosphate + D-Glyceraldehyde (R02568, EC 4.1.2.13). Catalysed by fructose-bisphosphate aldolase, class II: Y981_12425; fructose-bisphosphate aldolase / 6-deoxy-5-ketofructose 1-phosphate synthase: Y981_06425.
  D-Fructose 1-phosphate <=> 6-Deoxy-5-ketofructose 1-phosphate. Methylglyoxal + D-Fructose 1-phosphate <=> D-Glyceraldehyde + 6-Deoxy-5-ketofructose 1-phosphate (R10050, EC 2.2.1.11). Catalysed by fructose-bisphosphate aldolase / 6-deoxy-5-ketofructose 1-phosphate synthase: Y981_06425.
  beta-D-Glucose <=> beta-D-Glucose 6-phosphate. ATP + beta-D-Glucose <=> ADP + beta-D-Glucose 6-phosphate (R01600, EC 2.7.1.2). Catalysed by glucokinase: Y981_08215.
  alpha-D-Glucose <=> Dextrin. Dextrin + H2O <=> D-Glucose + Dextrin (R01791, EC 3.2.1.3). Catalysed by glucoamylase: Y981_09350, Y981_09360.
  CMP <=> Cytidine. CMP + H2O <=> Cytidine + Orthophosphate (R00511, EC 3.1.3.5). Catalysed by 5'/3'-nucleotidase: Y981_06290.
  CDP <=> CMP. ATP + CMP <=> ADP + CDP (R00512, EC 2.7.4.25). Catalysed by CMP/dCMP kinase: Y981_07185.
  dCTP <=> dUTP. dCTP + H2O <=> dUTP + Ammonia (R02325, EC 3.5.4.13). Catalysed by dCTP deaminase: Y981_10055.
  dUDP <=> dUMP. ATP + dUMP <=> ADP + dUDP (R02098, EC 2.7.4.9). Catalysed by dTMP kinase: Y981_10710, Y981_12120, Y981_12125.
  L-Lysine <=> (3S)-3,6-Diaminohexanoate (R00461, EC 5.4.3.2). Catalysed by lysine 2,3-aminomutase: Y981_10065.
  L-Serine <=> 5,10-Methylenetetrahydromethanopterin. L-Serine + 5,6,7,8-Tetrahydromethanopterin <=> 5,10-Methylenetetrahydromethanopterin + Glycine + H2O (R09099, EC 2.1.2.1). Catalysed by glycine hydroxymethyltransferase: Y981_12140.
  N-Acetyl-D-glucosamine <=> N-Acetyl-alpha-D-glucosamine 1-phosphate. N-Acetyl-D-glucosamine + ATP <=> N-Acetyl-alpha-D-glucosamine 1-phosphate + ADP (R08968, EC 2.7.1.162, 2.7.1.-). Catalysed by N-acetylmuramate 1-kinase: Y981_12675.
  Chitobiose <=> N-Acetyl-D-glucosamine. Chitobiose + H2O <=> 2 N-Acetyl-D-glucosamine (R00022, EC 3.2.1.52). Catalysed by beta-N-acetylhexosaminidase: Y981_11465.
  Uroporphyrinogen I <=> Coproporphyrinogen I. Uroporphyrinogen I <=> Coproporphyrinogen I + 4 CO2 (R04972, EC 4.1.1.37). Catalysed by uroporphyrinogen decarboxylase: Y981_03825.
  Hydroxyproline <=> L-1-Pyrroline-3-hydroxy-5-carboxylate. Hydroxyproline + NAD+ <=> L-1-Pyrroline-3-hydroxy-5-carboxylate + NADH + H+ (R03291, EC 1.5.1.2). Catalysed by pyrroline-5-carboxylate reductase: Y981_03730.
  Hydroxyproline <=> L-1-Pyrroline-3-hydroxy-5-carboxylate. Hydroxyproline + NADP+ <=> L-1-Pyrroline-3-hydroxy-5-carboxylate + NADPH + H+ (R03293, EC 1.5.1.2). Catalysed by pyrroline-5-carboxylate reductase: Y981_03730.
  alpha-D-Ribose 1-phosphate <=> D-Ribose 5-phosphate (R01057, EC 5.4.2.2). Catalysed by phosphoglucomutase: Y981_06445; phosphomannomutase / phosphoglucomutase: Y981_04535.
  UMP <=> Uridine. UMP + H2O <=> Uridine + Orthophosphate (R00963, EC 3.1.3.5). Catalysed by 5'/3'-nucleotidase: Y981_06290.
  UMP <=> Uracil. UMP + Diphosphate <=> Uracil + 5-Phospho-alpha-D-ribose 1-diphosphate (R00966, EC 2.4.2.9). Catalysed by pyrimidine operon attenuation protein / uracil phosphoribosyltransferase: Y981_09735.
  Thiamin diphosphate <=> Thiamin triphosphate. Thiamin diphosphate + ADP <=> Thiamin triphosphate + AMP (R11319, EC 2.7.4.3). Catalysed by adenylate kinase: Y981_07870.
  Inositol 1-phosphate <=> myo-Inositol. Inositol 1-phosphate + H2O <=> myo-Inositol + Orthophosphate (R01185, EC 3.1.3.25). Catalysed by myo-inositol-1(or 4)-monophosphatase: Y981_12750.
  2-Polyprenyl-6-methoxy-1,4-benzoquinone <=> 2-Polyprenyl-3-methyl-6-methoxy-1,4-benzoquinone. 2-Polyprenyl-6-methoxy-1,4-benzoquinone + S-Adenosyl-L-methionine <=> 2-Polyprenyl-3-methyl-6-methoxy-1,4-benzoquinone + S-Adenosyl-L-homocysteine (R08774). Catalysed by demethylmenaquinone methyltransferase / 2-methoxy-6-polyprenyl-1,4-benzoquinol methylase: ubiE.
  Links Ubiquinol and Ubiquinone. 2 Ubiquinol + Oxygen + 4 H+ <=> 2 Ubiquinone + 2 H2O + 4 H+ (R11325, EC 7.1.1.7). Catalysed by cytochrome bd ubiquinol oxidase subunit I: Y981_02635; cytochrome bd ubiquinol oxidase subunit II: Y981_02640.
  meso-2,6-Diaminoheptanedioate <=> UDP-N-acetylmuramoyl-L-alanyl-gamma-D-glutamyl-meso-2,6-diaminopimelate. ATP + UDP-N-acetylmuramoyl-L-alanyl-D-glutamate + meso-2,6-Diaminoheptanedioate <=> ADP + Orthophosphate + UDP-N-acetylmuramoyl-L-alanyl-gamma-D-glutamyl-meso-2,6-diaminopimelate (R02788, EC 6.3.2.13). Catalysed by UDP-N-acetylmuramoyl-L-alanyl-D-glutamate--2,6-diaminopimelate ligase: Y981_03650.
  UDP-N-acetylmuramoyl-L-alanyl-gamma-D-glutamyl-meso-2,6-diaminopimelate <=> UDP-N-acetylmuramoyl-L-alanyl-D-glutamyl-6-carboxy-L-lysyl-D-alanyl-D-alanine. ATP + UDP-N-acetylmuramoyl-L-alanyl-gamma-D-glutamyl-meso-2,6-diaminopimelate + D-Alanyl-D-alanine <=> ADP + Orthophosphate + UDP-N-acetylmuramoyl-L-alanyl-D-glutamyl-6-carboxy-L-lysyl-D-alanyl-D-alanine (R04617, EC 6.3.2.10). Catalysed by UDP-N-acetylmuramoyl-tripeptide--D-alanyl-D-alanine ligase: Y981_03655.
  UDP-N-acetylmuramoyl-L-alanyl-D-glutamyl-6-carboxy-L-lysyl-D-alanyl-D-alanine <=> Undecaprenyl-diphospho-N-acetylmuramoyl-L-alanyl-D-glutamyl-meso-2,6-diaminopimeloyl-D-alanyl-D-alanine. UDP-N-acetylmuramoyl-L-alanyl-D-glutamyl-6-carboxy-L-lysyl-D-alanyl-D-alanine + di-trans,poly-cis-Undecaprenyl phosphate <=> UMP + Undecaprenyl-diphospho-N-acetylmuramoyl-L-alanyl-D-glutamyl-meso-2,6-diaminopimeloyl-D-alanyl-D-alanine (R05630, EC 2.7.8.13). Catalysed by phospho-N-acetylmuramoyl-pentapeptide-transferase: Y981_03660.
  Undecaprenyl-diphospho-N-acetylmuramoyl-L-alanyl-D-glutamyl-meso-2,6-diaminopimeloyl-D-alanyl-D-alanine <=> Undecaprenyl-diphospho-N-acetylmuramoyl-(N-acetylglucosamine)-L-alanyl-D-glutamyl-meso-2,6-diaminopimeloyl-D-alanyl-D-alanine. Undecaprenyl-diphospho-N-acetylmuramoyl-L-alanyl-D-glutamyl-meso-2,6-diaminopimeloyl-D-alanyl-D-alanine + UDP-N-acetyl-alpha-D-glucosamine <=> Undecaprenyl-diphospho-N-acetylmuramoyl-(N-acetylglucosamine)-L-alanyl-D-glutamyl-meso-2,6-diaminopimeloyl-D-alanyl-D-alanine + UDP (R05032, EC 2.4.1.227). Catalysed by UDP-N-acetylglucosamine--N-acetylmuramyl-(pentapeptide) pyrophosphoryl-undecaprenol N-acetylglucosamine transferase: murG (Y981_03675).
  UDP-glucose <=> alpha,alpha'-Trehalose 6-phosphate. UDP-glucose + alpha-D-Glucose 6-phosphate <=> UDP + alpha,alpha'-Trehalose 6-phosphate (R02737, EC 2.4.1.15). Catalysed by trehalose 6-phosphate synthase/phosphatase: Y981_07815.
  alpha,alpha'-Trehalose 6-phosphate <=> alpha,alpha-Trehalose. alpha,alpha'-Trehalose 6-phosphate + H2O <=> alpha,alpha-Trehalose + Orthophosphate (R02778, EC 3.1.3.12). Catalysed by trehalose 6-phosphate phosphatase: Y981_07820; trehalose 6-phosphate synthase/phosphatase: Y981_07815.
  UDP-glucose <=> Cellulose. UDP-glucose + Cellulose <=> UDP + Cellulose (R02889, EC 2.4.1.12). Catalysed by cellulose synthase (UDP-forming): Y981_04360.
  Nicotinate D-ribonucleotide <=> Nicotinate D-ribonucleoside. Nicotinate D-ribonucleotide + H2O <=> Nicotinate D-ribonucleoside + Orthophosphate (R03346, EC 3.1.3.5). Catalysed by 5'/3'-nucleotidase: Y981_06290.
  NAD+ <=> NADP+. ATP + NAD+ <=> ADP + NADP+ (R00104, EC 2.7.1.23). Catalysed by NAD+ kinase: Y981_09860.
  dGDP <=> dGMP. ATP + dGMP <=> ADP + dGDP (R02090, EC 2.7.4.8). Catalysed by guanylate kinase: Y981_07560.
  dCDP <=> dCMP. ATP + dCMP <=> ADP + dCDP (R01665, EC 2.7.4.25). Catalysed by CMP/dCMP kinase: Y981_07185.
  L-Alanine <=> D-Alanine (R00401, EC 5.1.1.1). Catalysed by alanine racemase: Y981_12205.
  Indole <=> L-Tryptophan. L-Serine + Indole <=> L-Tryptophan + H2O (R00674, EC 4.2.1.20). Catalysed by tryptophan synthase alpha chain: Y981_09885; tryptophan synthase beta chain: Y981_09890.
  O-Phospho-L-serine <=> L-Cysteine. O-Phospho-L-serine + Hydrogen sulfide <=> L-Cysteine + Orthophosphate (R07274, EC 2.5.1.47). Catalysed by cysteine synthase: Y981_03865.
  Thymidine <=> dTMP. dTMP + H2O <=> Thymidine + Orthophosphate (R01569, EC 3.1.3.5). Catalysed by 5'/3'-nucleotidase: Y981_06290.
  7,8-Diaminononanoate <=> 8-Amino-7-(carboxyamino)nonanoate. 7,8-Diaminononanoate + CO2 <=> 8-Amino-7-(carboxyamino)nonanoate (R12933, EC 6.3.3.3). Catalysed by dethiobiotin synthetase: Y981_07660.
  Biotin <=> Biotinyl-5'-AMP. ATP + Biotin <=> Diphosphate + Biotinyl-5'-AMP (R01074, EC 6.3.4.15). Catalysed by BirA family transcriptional regulator, biotin operon repressor / biotin---[acetyl-CoA-carboxylase] ligase: Y981_05180.
  Biotinyl-5'-AMP <=> Holo-[carboxylase]. Biotinyl-5'-AMP + Apo-[carboxylase] <=> AMP + Holo-[carboxylase] (R05145, EC 6.3.4.15). Catalysed by BirA family transcriptional regulator, biotin operon repressor / biotin---[acetyl-CoA-carboxylase] ligase: Y981_05180.
  HCO3- <=> CO2. HCO3- + H+ <=> CO2 + H2O (R10092, EC 4.2.1.1). Catalysed by carbonic anhydrase: Y981_00330.
  alpha-Maltose 1-phosphate <=> Amylose. alpha-Maltose 1-phosphate + Amylose(n) <=> Orthophosphate + Amylose(n+2) (R09994, EC 2.4.99.16). Catalysed by starch synthase (maltosyl-transferring): Y981_03040.
  Starch <=> alpha-D-Glucose. Starch + H2O <=> D-Glucose + Starch (R01790, EC 3.2.1.3). Catalysed by glucoamylase: Y981_09350, Y981_09360.
  Starch <=> Dextrin. Starch <=> Dextrin + Maltose (R02112, EC 3.2.1.1). Catalysed by maltose alpha-D-glucosyltransferase / alpha-amylase: Y981_02985, Y981_02990.
  Maltodextrin <=> Maltose. Maltodextrin + H2O <=> Maltose (R11262, EC 3.2.1.1). Catalysed by maltose alpha-D-glucosyltransferase / alpha-amylase: Y981_02985, Y981_02990.
  Maltose <=> alpha,alpha-Trehalose (R01557, EC 5.4.99.16). Catalysed by maltose alpha-D-glucosyltransferase / alpha-amylase: Y981_02985, Y981_02990.
  Maltose <=> D-Glucose. Amylose + n D-Glucose <=> n Maltose (R05196, EC 2.4.1.25). Catalysed by 4-alpha-glucanotransferase: Y981_12435.
  Maltose <=> alpha-Maltose 1-phosphate. ATP + Maltose <=> ADP + alpha-Maltose 1-phosphate (R09945, EC 2.7.1.175). Catalysed by maltokinase: Y981_03045.
  Ectoine <=> 5-Hydroxyectoine. Ectoine + 2-Oxoglutarate + Oxygen <=> 5-Hydroxyectoine + Succinate + CO2 (R08050, EC 1.14.11.55). Catalysed by ectoine hydroxylase: Y981_02060.
  Reduced FMN <=> Dimethylbenzimidazole. Reduced FMN + Oxygen <=> Dimethylbenzimidazole + D-Erythrose 4-phosphate + H2O (R09083, EC 1.13.11.79). Catalysed by 5,6-dimethylbenzimidazole synthase: Y981_10060.
  Propanoate <=> Propanoyl-CoA. ATP + Propanoate + CoA <=> AMP + Diphosphate + Propanoyl-CoA (R00925, EC 6.2.1.1). Catalysed by acetyl-CoA synthetase: Y981_00615.
  Propanoate <=> Propanoyl phosphate. ATP + Propanoate <=> ADP + Propanoyl phosphate (R01353, EC 2.7.2.1). Catalysed by acetate kinase: Y981_06365.
  myo-Inositol 4-phosphate <=> myo-Inositol. myo-Inositol 4-phosphate + H2O <=> myo-Inositol + Orthophosphate (R01186, EC 3.1.3.25). Catalysed by myo-inositol-1(or 4)-monophosphatase: Y981_12750.
  3,4-Dihydroxymandelaldehyde <=> 3,4-Dihydroxyphenylethyleneglycol. 3,4-Dihydroxyphenylethyleneglycol + NAD+ <=> 3,4-Dihydroxymandelaldehyde + NADH + H+ (R04880, EC 1.1.1.1). Catalysed by alcohol dehydrogenase, propanol-preferring: Y981_01965.
  Creatinine <=> Creatine. Creatinine + H2O <=> Creatine (R01884, EC 3.5.2.10). Catalysed by creatinine amidohydrolase: Y981_11080.
  L-Glutamate 5-semialdehyde <=> L-Glutamate. L-Glutamate 5-semialdehyde + NAD+ + H2O <=> L-Glutamate + NADH + H+ (R00245, EC 1.2.1.88). Catalysed by RHH-type transcriptional regulator, proline utilization regulon repressor / proline dehydrogenase / delta 1-pyrroline-5-carboxylate dehydrogenase: Y981_08755.
  UDP-L-arabinose <=> UDP-L-arabinofuranose (R09009, EC 5.4.99.9). Catalysed by UDP-galactopyranose mutase: Y981_03385.
  sn-Glycerol 3-phosphate <=> Glycerone phosphate. sn-Glycerol 3-phosphate + NAD+ <=> Glycerone phosphate + NADH + H+ (R00842, EC 1.1.1.94). Catalysed by glycerol-3-phosphate dehydrogenase (NAD(P)+): gpsA (Y981_02415).
  sn-Glycerol 3-phosphate <=> Glycerone phosphate. sn-Glycerol 3-phosphate + NADP+ <=> Glycerone phosphate + NADPH + H+ (R00844, EC 1.1.1.94). Catalysed by glycerol-3-phosphate dehydrogenase (NAD(P)+): gpsA.
  sn-Glycerol 3-phosphate <=> Glycerone phosphate. sn-Glycerol 3-phosphate + FAD <=> Glycerone phosphate + FADH2 (R00848, EC 1.1.5.3). Catalysed by glycerol-3-phosphate dehydrogenase subunit C: Y981_02800.
  sn-Glycerol 3-phosphate <=> 1-Acyl-sn-glycerol 3-phosphate. Acyl phosphate + sn-Glycerol 3-phosphate <=> 1-Acyl-sn-glycerol 3-phosphate + Orthophosphate (R12241, EC 2.3.1.275). Catalysed by acyl phosphate:glycerol-3-phosphate acyltransferase: Y981_09295.
  1,2-Diacyl-sn-glycerol <=> 3-D-Glucosyl-1,2-diacylglycerol. UDP-glucose + 1,2-Diacyl-sn-glycerol <=> UDP + 3-D-Glucosyl-1,2-diacylglycerol (R02689, EC 2.4.1.315). Catalysed by processive 1,2-diacylglycerol beta-glucosyltransferase: Y981_00600.
  3-D-Glucosyl-1,2-diacylglycerol <=> Diglucosyldiacylglycerol. 3-D-Glucosyl-1,2-diacylglycerol + UDP-glucose <=> Diglucosyldiacylglycerol + UDP (R04377, EC 2.4.1.315). Catalysed by processive 1,2-diacylglycerol beta-glucosyltransferase: Y981_00600.
  3-(Methylthio)propanoate <=> 1,2-Dihydroxy-5-(methylthio)pent-1-en-3-one. 1,2-Dihydroxy-5-(methylthio)pent-1-en-3-one + Oxygen <=> 3-(Methylthio)propanoate + Formate + CO (R07363, EC 1.13.11.53). Catalysed by 1,2-dihydroxy-3-keto-5-methylthiopentene dioxygenase: Y981_10675.
  CDP-diacylglycerol <=> Phosphatidylglycerophosphate. CDP-diacylglycerol + sn-Glycerol 3-phosphate <=> CMP + Phosphatidylglycerophosphate (R01801, EC 2.7.8.5). Catalysed by CDP-diacylglycerol---glycerol-3-phosphate 3-phosphatidyltransferase: Y981_09300.
  Phosphatidylglycerophosphate <=> Phosphatidylglycerol. Phosphatidylglycerophosphate + H2O <=> Phosphatidylglycerol + Orthophosphate (R02029, EC 3.1.3.27). Catalysed by phosphatidylglycerophosphatase A: Y981_05140.
  CDP-diacylglycerol + Phosphatidylglycerol <=> Cardiolipin. Phosphatidylglycerol + CDP-diacylglycerol <=> Cardiolipin + CMP (R02030, EC 2.7.8.41). Catalysed by cardiolipin synthase (CMP-forming): Y981_08155.
  D-Glucose 6-phosphate <=> D-Glucose. ATP + D-Glucose <=> ADP + D-Glucose 6-phosphate (R00299, EC 2.7.1.2). Catalysed by glucokinase: Y981_08215.
  D-Glucose 6-phosphate <=> D-Fructose 6-phosphate (R00771, EC 5.3.1.9). Catalysed by glucose-6-phosphate isomerase: pgi; transaldolase / glucose-6-phosphate isomerase: Y981_08200.
  Cys-Gly <=> Glycine + L-Cysteine. Cys-Gly + H2O <=> L-Cysteine + Glycine (R00899, EC 3.4.11.1). Catalysed by leucyl aminopeptidase: Y981_00040.
  R-S-Cysteinylglycine <=> S-Substituted L-cysteine. R-S-Cysteinylglycine + H2O <=> S-Substituted L-cysteine + Glycine (R04951, EC 3.4.11.1). Catalysed by leucyl aminopeptidase: Y981_00040.
  Glutathione <=> 5-Oxoproline + Cys-Gly. Glutathione <=> Cys-Gly + 5-Oxoproline (R11861, EC 4.3.2.7). Catalysed by glutathione-specific gamma-glutamylcyclotransferase: Y981_07225.
  L-Asparagine <=> L-Aspartate. L-Asparagine + H2O <=> L-Aspartate + Ammonia (R00485, EC 3.5.1.1). Catalysed by L-asparaginase / beta-aspartyl-peptidase: Y981_06360.
  ITP <=> IMP. ITP + H2O <=> IMP + Diphosphate (R00720, EC 3.6.1.66). Catalysed by XTP/dITP diphosphohydrolase: Y981_11470.
  ITP <=> IDP. ATP + IDP <=> ADP + ITP (R00722, EC 2.7.4.6). Catalysed by nucleoside-diphosphate kinase: Y981_07120.
  Ethanol <=> Acetaldehyde. Ethanol + NADP+ <=> Acetaldehyde + NADPH + H+ (R00746, EC 1.1.1.2). Catalysed by alcohol dehydrogenase (NADP+): Y981_03055.
  Ethanol <=> Acetaldehyde. Ethanol + NAD+ <=> Acetaldehyde + NADH + H+ (R00754, EC 1.1.1.1). Catalysed by alcohol dehydrogenase, propanol-preferring: Y981_01965.
  Dolichyl phosphate D-mannose <=> GDP-mannose + Dolichyl phosphate. GDP-mannose + Dolichyl phosphate <=> GDP + Dolichyl phosphate D-mannose (R01009, EC 2.4.1.83). Catalysed by dolichol-phosphate mannosyltransferase: Y981_06100.
  ADP-ribose <=> D-Ribose 5-phosphate. ADP-ribose + H2O <=> AMP + D-Ribose 5-phosphate (R01054, EC 3.6.1.13, 3.6.1.-). Catalysed by ADP-ribose diphosphatase: Y981_09925.
  Acyl-[acyl-carrier protein] <=> trans-2,3-Dehydroacyl-[acyl-carrier protein]. Acyl-[acyl-carrier protein] + NADP+ <=> trans-2,3-Dehydroacyl-[acyl-carrier protein] + NADPH + H+ (R01404, EC 1.3.1.10). Catalysed by enoyl-[acyl-carrier protein] reductase I: Y981_04905.
  Cob(I)alamin <=> Cobamide coenzyme. ATP + Cob(I)alamin <=> Triphosphate + Cobamide coenzyme (R01492, EC 2.5.1.17). Catalysed by cob(I)alamin adenosyltransferase: Y981_12910.
  Deoxycytidine <=> dCMP. dCMP + H2O <=> Deoxycytidine + Orthophosphate (R01664, EC 3.1.3.5). Catalysed by 5'/3'-nucleotidase: Y981_06290.
  (R)-S-Lactoylglutathione <=> (R)-Lactate. (R)-S-Lactoylglutathione + H2O <=> Glutathione + (R)-Lactate (R01736, EC 3.1.2.6). Catalysed by hydroxyacylglutathione hydrolase: Y981_00540.
  Nicotinamide-beta-riboside <=> Nicotinamide D-ribonucleotide. Nicotinamide D-ribonucleotide + H2O <=> Nicotinamide-beta-riboside + Orthophosphate (R02323, EC 3.1.3.5). Catalysed by 5'/3'-nucleotidase: Y981_06290.
  Nicotinamide D-ribonucleotide <=> NAD+. ATP + Nicotinamide D-ribonucleotide <=> Diphosphate + NAD+ (R00137, EC 2.7.7.18). Catalysed by nicotinate-nucleotide adenylyltransferase: Y981_00735.
  Deoxyuridine <=> dUMP. dUMP + H2O <=> Deoxyuridine + Orthophosphate (R02102, EC 3.1.3.5). Catalysed by 5'/3'-nucleotidase: Y981_06290.
  (R)-S-Lactoylglutathione <=> Methylglyoxal. (R)-S-Lactoylglutathione <=> Glutathione + Methylglyoxal (R02530, EC 4.4.1.5). Catalysed by lactoylglutathione lyase: Y981_00610.
  beta-D-Fructose 6-phosphate <=> alpha-D-Glucose 6-phosphate. alpha-D-Glucose 6-phosphate <=> beta-D-Fructose 6-phosphate (R02740, EC 5.3.1.9). Catalysed by glucose-6-phosphate isomerase: pgi; transaldolase / glucose-6-phosphate isomerase: Y981_08200.
  3-Oxoacyl-[acyl-carrier protein] <=> (3R)-3-Hydroxyacyl-[acyl-carrier protein]. (3R)-3-Hydroxyacyl-[acyl-carrier protein] + NADP+ <=> 3-Oxoacyl-[acyl-carrier protein] + NADPH + H+ (R02767, EC 1.1.1.100). Catalysed by 3-oxoacyl-[acyl-carrier protein] reductase: Y981_10925.
  (3R)-3-Hydroxyacyl-[acyl-carrier protein] <=> trans-2,3-Dehydroacyl-[acyl-carrier protein]. (3R)-3-Hydroxyacyl-[acyl-carrier protein] <=> trans-2,3-Dehydroacyl-[acyl-carrier protein] + H2O (R10208, EC 4.2.1.59). Catalysed by 3-hydroxyacyl-[acyl-carrier-protein] dehydratase: Y981_05880.
  UDP-N-acetylmuramoyl-L-alanine <=> UDP-N-acetylmuramoyl-L-alanyl-D-glutamate. ATP + UDP-N-acetylmuramoyl-L-alanine + D-Glutamate <=> ADP + Orthophosphate + UDP-N-acetylmuramoyl-L-alanyl-D-glutamate (R02783, EC 6.3.2.9). Catalysed by UDP-N-acetylmuramoylalanine--D-glutamate ligase: Y981_03665.
  UDP-N-acetylmuramoyl-L-alanyl-gamma-D-glutamyl-L-lysine <=> UDPMurNAc(oyl-L-Ala-D-gamma-Glu-L-Lys-D-Ala-D-Ala). ATP + UDP-N-acetylmuramoyl-L-alanyl-gamma-D-glutamyl-L-lysine + D-Alanyl-D-alanine <=> ADP + Orthophosphate + UDPMurNAc(oyl-L-Ala-D-gamma-Glu-L-Lys-D-Ala-D-Ala) (R04573, EC 6.3.2.10). Catalysed by UDP-N-acetylmuramoyl-tripeptide--D-alanyl-D-alanine ligase: Y981_03655.
  UDPMurNAc(oyl-L-Ala-D-gamma-Glu-L-Lys-D-Ala-D-Ala) <=> MurAc(oyl-L-Ala-D-gamma-Glu-L-Lys-D-Ala-D-Ala)-diphospho-undecaprenol. UDPMurNAc(oyl-L-Ala-D-gamma-Glu-L-Lys-D-Ala-D-Ala) + di-trans,poly-cis-Undecaprenyl phosphate <=> UMP + MurAc(oyl-L-Ala-D-gamma-Glu-L-Lys-D-Ala-D-Ala)-diphospho-undecaprenol (R05629, EC 2.7.8.13). Catalysed by phospho-N-acetylmuramoyl-pentapeptide-transferase: Y981_03660.
  MurAc(oyl-L-Ala-D-gamma-Glu-L-Lys-D-Ala-D-Ala)-diphospho-undecaprenol <=> Undecaprenyl-diphospho-N-acetylmuramoyl-(N-acetylglucosamine)-L-alanyl-gamma-D-glutamyl-L-lysyl-D-alanyl-D-alanine. MurAc(oyl-L-Ala-D-gamma-Glu-L-Lys-D-Ala-D-Ala)-diphospho-undecaprenol + UDP-N-acetyl-alpha-D-glucosamine <=> Undecaprenyl-diphospho-N-acetylmuramoyl-(N-acetylglucosamine)-L-alanyl-gamma-D-glutamyl-L-lysyl-D-alanyl-D-alanine + UDP (R05662, EC 2.4.1.227). Catalysed by UDP-N-acetylglucosamine--N-acetylmuramyl-(pentapeptide) pyrophosphoryl-undecaprenol N-acetylglucosamine transferase: murG.
  XTP <=> Xanthosine 5'-phosphate. XTP + H2O <=> Xanthosine 5'-phosphate + Diphosphate (R02720, EC 3.6.1.66). Catalysed by XTP/dITP diphosphohydrolase: Y981_11470.
  Pantetheine <=> Pantetheine 4'-phosphate. ATP + Pantetheine <=> ADP + Pantetheine 4'-phosphate (R02971, EC 2.7.1.33). Catalysed by type III pantothenate kinase: Y981_05185.
  UDP-N-acetylmuramoyl-L-alanine <=> UDP-N-acetylmuramate. ATP + UDP-N-acetylmuramate + L-Alanine <=> ADP + Orthophosphate + UDP-N-acetylmuramoyl-L-alanine (R03193, EC 6.3.2.8). Catalysed by UDP-N-acetylmuramate--alanine ligase: murC (Y981_03685).
  2-Carboxy-2,5-dihydro-5-oxofuran-2-acetate <=> 2-Oxo-2,3-dihydrofuran-5-acetate. 2-Carboxy-2,5-dihydro-5-oxofuran-2-acetate <=> 2-Oxo-2,3-dihydrofuran-5-acetate + CO2 (R03470, EC 4.1.1.44). Catalysed by 4-carboxymuconolactone decarboxylase: Y981_09090.
  2',3'-Cyclic AMP <=> 3'-AMP. 2',3'-Cyclic AMP + H2O <=> 3'-AMP (R03537, EC 3.1.4.16). Catalysed by 2',3'-cyclic-nucleotide 2'-phosphodiesterase: Y981_04030.
  3'-AMP <=> Adenosine. 3'-AMP + H2O <=> Adenosine + Orthophosphate (R01562, EC 3.1.3.6). Catalysed by 5'/3'-nucleotidase: Y981_06290.
  2',3'-Cyclic UMP <=> 3'-UMP. 2',3'-Cyclic UMP + H2O <=> 3'-UMP (R03538, EC 3.1.4.16). Catalysed by 2',3'-cyclic-nucleotide 2'-phosphodiesterase: Y981_04030.
  3'-UMP <=> Uridine. 3'-UMP + H2O <=> Uridine + Orthophosphate (R01877, EC 3.1.3.6). Catalysed by 5'/3'-nucleotidase: Y981_06290.
  Carbamate <=> Carbamoyl phosphate. ATP + Carbamate <=> ADP + Carbamoyl phosphate (R01395, EC 6.3.5.5). Catalysed by carbamoyl-phosphate synthase large subunit: carB; carbamoyl-phosphate synthase small subunit: Y981_09720.
  D-Allose 6-phosphate <=> D-Allulose 6-phosphate (R09030, EC 5.3.1.6). Catalysed by ribose 5-phosphate isomerase B: Y981_12135.
  Glutaminyl-tRNA <=> L-Glutamyl-tRNA(Gln). Glutaminyl-tRNA + L-Glutamate + Orthophosphate + ADP <=> L-Glutamyl-tRNA(Gln) + L-Glutamine + ATP + H2O (R03905, EC 6.3.5.7). Catalysed by aspartyl-tRNA(Asn)/glutamyl-tRNA(Gln) amidotransferase subunit A: Y981_10565; aspartyl-tRNA(Asn)/glutamyl-tRNA(Gln) amidotransferase subunit B: Y981_10560; aspartyl-tRNA(Asn)/glutamyl-tRNA(Gln) amidotransferase subunit C: Y981_10575.
  2',3'-Cyclic CMP <=> 3'-CMP. 2',3'-Cyclic CMP + H2O <=> 3'-CMP (R03929, EC 3.1.4.16). Catalysed by 2',3'-cyclic-nucleotide 2'-phosphodiesterase: Y981_04030.
  3'-CMP <=> Cytidine. 3'-CMP + H2O <=> Cytidine + Orthophosphate (R02370, EC 3.1.3.6). Catalysed by 5'/3'-nucleotidase: Y981_06290.
  Selenohomocysteine <=> L-Selenomethionine. Selenohomocysteine + 5-Methyltetrahydropteroyltri-L-glutamate <=> L-Selenomethionine + Tetrahydropteroyltri-L-glutamate (R09365, EC 2.1.1.13). Catalysed by 5-methyltetrahydrofolate--homocysteine methyltransferase: Y981_04715.
  L-Selenomethionine <=> Methaneselenol. L-Selenomethionine + H2O <=> Methaneselenol + Ammonia + 2-Oxobutanoate (R04770, EC 4.4.1.11). Catalysed by methionine-gamma-lyase: Y981_01850.
  L-Selenomethionine <=> Selenomethionyl-tRNA(Met). ATP + L-Selenomethionine + tRNA(Met) <=> AMP + Diphosphate + Selenomethionyl-tRNA(Met) (R04773, EC 6.1.1.10). Catalysed by methionyl-tRNA synthetase: Y981_10725.
  2',3'-Cyclic GMP <=> Guanosine 3'-phosphate. 2',3'-Cyclic GMP + H2O <=> Guanosine 3'-phosphate (R05135, EC 3.1.4.16). Catalysed by 2',3'-cyclic-nucleotide 2'-phosphodiesterase: Y981_04030.
  Guanosine 3'-phosphate <=> Guanosine. Guanosine 3'-phosphate + H2O <=> Guanosine + Orthophosphate (R02148, EC 3.1.3.6). Catalysed by 5'/3'-nucleotidase: Y981_06290.
  trans-3-Chloroallyl aldehyde <=> trans-3-Chloro-2-propene-1-ol. trans-3-Chloro-2-propene-1-ol + NAD+ <=> trans-3-Chloroallyl aldehyde + NADH + H+ (R05233, EC 1.1.1.1). Catalysed by alcohol dehydrogenase, propanol-preferring: Y981_01965.
  cis-3-Chloroallyl aldehyde <=> cis-3-Chloro-2-propene-1-ol. cis-3-Chloro-2-propene-1-ol + NAD+ <=> cis-3-Chloroallyl aldehyde + NADH + H+ (R05234, EC 1.1.1.1). Catalysed by alcohol dehydrogenase, propanol-preferring: Y981_01965.
  cis-2-Chloro-4-carboxymethylenebut-2-en-1,4-olide <=> 2-Chloromaleylacetate. cis-2-Chloro-4-carboxymethylenebut-2-en-1,4-olide + H2O <=> 2-Chloromaleylacetate (R05511, EC 3.1.1.45). Catalysed by carboxymethylenebutenolidase: Y981_00585.
  Cobalt-precorrin 3 <=> Cobalt-precorrin 4. Cobalt-precorrin 3 + S-Adenosyl-L-methionine <=> Cobalt-precorrin 4 + S-Adenosyl-L-homocysteine (R05809, EC 2.1.1.131). Catalysed by precorrin-3B C17-methyltransferase / cobalt-factor III methyltransferase: cbiH.
  (R)-Lipoate <=> Lipoyl-AMP. ATP + (R)-Lipoate <=> Diphosphate + Lipoyl-AMP (R07770, EC 6.3.1.20). Catalysed by lipoate---protein ligase: Y981_01200.
  4-Fluoromuconolactone <=> 2-Maleylacetate. 4-Fluoromuconolactone + H2O <=> 2-Maleylacetate + Hydrofluoric acid (R08121, EC 3.1.1.45). Catalysed by carboxymethylenebutenolidase: Y981_00585.
  (S)-2-Aminobutanoate <=> 2-Oxobutanoate. (S)-2-Aminobutanoate + 2-Oxoglutarate <=> 2-Oxobutanoate + L-Glutamate (R10991, EC 2.6.1.42). Catalysed by branched-chain amino acid aminotransferase: Y981_00780, Y981_02210.
  (R)-Lipoate <=> Enzyme N6-(lipoyl)lysine. ATP + (R)-Lipoate + [Lipoyl-carrier protein]-L-lysine <=> Protein N6-(lipoyl)lysine + AMP + Diphosphate (R11143, EC 6.3.1.20). Catalysed by lipoate---protein ligase: Y981_01200.
  H. pylori KDO2-lipid IVA <=> Stearoyl-KDO2-lipid IVA. Octadecanoyl-[acyl-carrier protein] + H. pylori KDO2-lipid IVA <=> Stearoyl-KDO2-lipid IVA + Acyl-carrier protein (R12193, EC 2.3.1.-). Catalysed by Kdo2-lipid IVA lauroyltransferase/acyltransferase: Y981_05925.
  Acyl-[acyl-carrier protein] <=> Acyl phosphate. Acyl-[acyl-carrier protein] + Orthophosphate <=> Acyl phosphate + Acyl-carrier protein (R12240, EC 2.3.1.274). Catalysed by phosphate acyltransferase: Y981_10940.
  (R)-Lipoate <=> Lipoylprotein. ATP + (R)-Lipoate + Glycine cleavage system H <=> Lipoylprotein + AMP + Diphosphate (R12433, EC 6.3.1.20). Catalysed by lipoate---protein ligase: Y981_01200.
  Dihydrolipoate <=> Dihydrolipoyl-AMP. ATP + Dihydrolipoate <=> Dihydrolipoyl-AMP + Diphosphate (R12434). Catalysed by lipoate---protein ligase: Y981_01200.
  Acyl-[acyl-carrier protein] + Malonyl-[acyl-carrier protein] <=> 3-Oxoacyl-[acyl-carrier protein] + CO2 + Acyl-carrier protein (R02768, EC 2.3.1.179). Catalysed by 3-oxoacyl-[acyl-carrier-protein] synthase II: Y981_10915.

Other genes on the map
  Y981_04915: cytochrome b/b6 [K00412]
  Y981_02645: cytochrome bd biosynthesis protein [K00424; EC 7.1.1.7]
  Y981_00520: ATP F0F1 synthase subunit alpha [K02111; EC 7.1.2.2, 7.2.2.1]
  Y981_00530: ATP synthase F0F1 subunit beta [K02112; EC 7.1.2.2, 7.2.2.1]
  Y981_00515: hypothetical protein [K02113]
  atpC (Y981_00535): ATP synthase F0F1 subunit epsilon [K02114]
  Y981_00525: ATP F0F1 synthase subunit gamma [K02115]
  Y981_09840: cytochrome b/b6 domain-containing protein [K02635]
  Y981_05940: hypothetical protein [K02841; EC 2.4.99.23]
  Y981_06000: hypothetical protein [K02843; EC 2.4.99.24]
  Y981_03645: peptidoglycan glycosyltransferase [K03587; EC 3.4.16.4]
  Y981_10780: NADH dehydrogenase [K03885; EC 1.6.5.9]
  Y981_07540: penicillin-binding protein [K05364]
  Y981_11785: hypothetical protein [K05365; EC 2.4.99.28, 3.4.16.4]
  Y981_00440: penicillin-binding protein [K05366; EC 2.4.99.28, 3.4.16.4]
  Y981_12290: cell division protein FtsI [K05515; EC 3.4.16.4]
  Y981_06410: cytochrome c, class I [K08738]
  Y981_00920: hypothetical protein [K21302; EC 3.1.3.64]

Modules complete in this genome
  Lysine biosynthesis, DAP aminotransferase pathway, aspartate => lysine (M00527)
  Valine/isoleucine biosynthesis, pyruvate => valine / 2-oxobutanoate => isoleucine (M00019)
  Cysteine biosynthesis, serine => cysteine (M00021)
  Tryptophan biosynthesis, chorismate => tryptophan (M00023)
  Ornithine biosynthesis, glutamate => ornithine (M00028)
  De novo purine biosynthesis, PRPP + glutamine => IMP (M00048)
  Adenine ribonucleotide biosynthesis, IMP => ADP,ATP (M00049)
  Guanine ribonucleotide biosynthesis, IMP => GDP,GTP (M00050)
  Pyrimidine ribonucleotide biosynthesis, UMP => UDP/UTP,CDP/CTP (M00052)
  Ectoine biosynthesis, aspartate => ectoine (M00033)
  beta-Oxidation, acyl-CoA synthesis (M00086)
  CMP-KDO biosynthesis, ribulose-5P => CMP-KDO (M00063)
  ADP-LDmanHep biosynthesis, sedoheptulose-7P => ADP-LDmanHep (M00064)
  C1-unit interconversion, prokaryotes (M00140)
  Cytochrome bd ubiquinol oxidase (M00153)
  Pentose phosphate pathway (Pentose phosphate cycle) (M00004)
  PRPP biosynthesis, ribose-5P => PRPP (M00005)
  Pentose phosphate pathway, oxidative phase, glucose-6P => ribulose-5P (M00006)
  NAD biosynthesis, aspartate => quinolinate => NAD (M00115)
  Pentose phosphate pathway, non-oxidative phase, fructose-6P => ribose-5P (M00007)
  Proline biosynthesis, glutamate => proline (M00015)
  Threonine biosynthesis, aspartate => homoserine => threonine (M00018)
  Coenzyme A biosynthesis, pantothenate => CoA (M00120)
  Heme biosynthesis, plants and bacteria, glutamate => heme (M00121)
  Biotin biosynthesis, pimeloyl-ACP/CoA => biotin (M00123)
  UDP-Glc biosynthesis, Glc => UDP-Glc (M00549)
  Glycine cleavage system (M00621)
  Trehalose biosynthesis, D-glucose-1P => trehalose (M00565)
  Biotin biosynthesis, BioW pathway, pimelate => pimeloyl-CoA => biotin (M00577)
  Leucine biosynthesis, 2-oxoisovalerate => 2-oxoisocaproate (M00432)
  Fatty acid biosynthesis, initiation (M00082)
  Fatty acid biosynthesis, elongation (M00083)
  CAM (Crassulacean acid metabolism), dark (M00168)
  Pyruvate oxidation, pyruvate => acetyl-CoA (M00307)
  Phosphatidylethanolamine (PE) biosynthesis, PA => PS => PE (M00093)
  Nitrogen fixation, nitrogen => ammonia (M00175)
  Arginine biosynthesis, ornithine => arginine (M00844)
  dTDP-L-Rha biosynthesis, Glc-1P => dTDP-L-Rha (M00793)
  Glycogen biosynthesis, glucose-1P => glycogen/starch (M00854)
  Proline degradation, proline => glutamate (M00970)
  UDP-GlcNAc biosynthesis, prokaryotes, Fru-6P => UDP-GlcNAc (M00909)
  Sulfur oxidation, tetrathionate intermediate (S4I) pathway, thiosulfate => sulfur + sulfate + thiosulfate (M00984)
  UDP-MurNAc biosynthesis, Fru-6P => UDP-MurNAc (M00995)
  PreQ1 biosynthesis, GTP => 7-Aminomethyl-7-deazaguanine (M00988)
  UDP-GlcA/GalA biosynthesis, UDP-Glc => UDP-GlcA => UDP-GalA (M00999)
  UDP-Galf biosynthesis, UDP-Glc => UDP-Galf (M01004)
  GDP-Man biosynthesis, Fru-6P => GDP-Man (M01000)
